One subsystem of AGORA2 Enterococcus faecium VAN 335, a genome-scale metabolic model of Enterococcus faecium VAN 335, version 2.01: 7 reactions and 6 genes.

reaction | equation | compartment | EC | gene rule | PMID
DCMP Deaminase | dCMP + H2O + H+ ⇌ dUMP + Ammonium | cytosol | 3.5.4.12 | SKW_RS14250 | -
Deoxycytidine Deaminase | Deoxycytidine + H2O + H+ → Deoxyuridine + Ammonium | cytosol | 3.5.4.5 | SKW_RS03710 | -
NAD dependent dihydoorotic acid dehydrogenase | (S)-dihydroorotate + NAD+ → H+ + NADH + Orotate | cytosol | - | 1157469.3.1328_11.peg or 1157469.3.1329_10.peg | -
DUTP Diphosphatase | dUTP + H2O → dUMP + H+ + Diphosphate | cytosol | 3.6.1.-, 3.6.1.23, 3.6.1.9 | SKW_RS07380 | -
Cytidine Deaminase | Cytidine + H2O + H+ → Ammonium + Uridine | cytosol | 3.5.4.5 | SKW_RS03710 | -
Pyrimidine-Nucleoside Phosphorylase (Uracil) | phosphate + Uridine ⇌ alpha-D-Ribose 1-phosphate + uracil | cytosol | 2.4.2.2, 2.4.2.3 | SKW_RS03700 | -
pyrimidine nucleoside phosphorylase cytosine | cytosine + alpha-D-Ribose 1-phosphate ⇌ Cytidine + phosphate | cytosol | 2.4.2.2 | SKW_RS03700 | -

Genes: SKW_RS03710, SKW_RS14250, 1157469.3.1328_11.peg, 1157469.3.1329_10.peg, SKW_RS07380, SKW_RS03700

Subsystem: Pyrimidine catabolism